Fructose and mannose metabolism in Streptococcus uberis
Subsystem of 1349.246 (emmamglass/ProbioticsAndWomensHealth), a genome-scale metabolic model of Streptococcus uberis. It holds 14 reactions and 26 genes.
The model file names no subsystems; reactions are grouped by the subsystem or pathway that their identifiers have in BiGG, VMH, KEGG or MetaCyc, so a group may be only a fragment of its pathway.
Identifiers like yak:ACZ76_14495 are KEGG genes, often of other species, which seem to stand in for this genome's matching genes.

1. Protein-N(pai)-phosphohistidine:sugar N(pai)-phosphotransferase, EC 2.7.1.69
   beta-D-Mannose + Protein N-pros-phosphohistidine <=> D-mannose-6-phosphate + Protein histidine  (cytosol)
   Genes: yak:ACZ76_14495 or lzh:D1B17_12095 or sub:SUB1482 or stk:STP_0220 or sub:SUB1485 or sub:SUB0187

2. D-mannose-6-phosphate aldose-ketose-isomerase, EC 5.3.1.8
   D-mannose-6-phosphate <=> 6-O-phosphonato-beta-D-fructofuranose  (cytosol)
   Genes: spht:K426_06620 or sub:SUB1538

3. ATP:D-fructose 6-phosphotransferase, EC 2.7.1.1, 2.7.1.4
   ATP + D-Fructose <=> ADP + H+ + 6-O-phosphonato-beta-D-fructofuranose  (cytosol)
   Genes: sub:SUB0308 or sub:SUB1542

4. D-Mannitol-1-Phosphate:Nad+ 5-Oxidoreductase, EC 1.1.1.140
   NAD + D-mannitol-1-phosphate <=> NADH + H+ + 6-O-phosphonato-beta-D-fructofuranose  (cytosol)
   Genes: sub:SUB0994 or smn:SMA_0917

5. Protein-N(pai)-phosphohistidine:sugar N(pai)-phosphotransferase, EC 2.7.1.69
   D-Fructose + Protein N-pros-phosphohistidine <=> D-fructose-1-phosphate + Protein histidine  (cytosol)
   Genes: ssa:SSA_0222 or sub:SUB0750

6. D-Fructose 1-phosphate D-glyceraldehyde-3-phosphate-lyase, EC 4.1.2.13
   D-fructose-1-phosphate <=> D-Glyceraldehyde + Glycerone-phosphate  (cytosol)
   Genes: sub:SUB0330

7. L-Fuculose-1-Phosphate Lactaldehyde-Lyase, EC 4.1.2.17
   L-Fuculose1-phosphate <=> L-Lactaldehyde + Glycerone-phosphate  (cytosol)
   Genes: bon:A361_05135

8. ATP:D-glyceraldehyde 3-phosphotransferase, EC 2.7.1.28
   ATP + D-Glyceraldehyde <=> ADP + H+ + Glyceraldehyde3-phosphate  (cytosol)
   Genes: llc:LACR_0250

9. Fructose-1-Phosphate Kinase, EC 2.7.1.56
   ATP + D-fructose-1-phosphate <=> ADP + H+ + D-fructose-1,6-bisphosphate  (cytosol)
   Genes: sub:SUB0749

10. Protein-N(pai)-phosphohistidine:sugar N(pai)-phosphotransferase, EC 2.7.1.69
   Sorbitol + Protein N-pros-phosphohistidine <=> D-mannitol-1-phosphate + Protein histidine  (cytosol)
   Genes: sub:SUB1702 or sub:SUB1700 or sub:SUB1701

11. D-sorbitol-6-phosphate:NAD 2-oxidoreductase, EC 1.1.1.140
   D-mannitol-1-phosphate + NAD <=> D-fructose-6-phosphate + NADH + H+  (cytosol)
   Genes: sub:SUB1705

12. Protein-N(pai)-phosphohistidine:sugar N(pai)-phosphotransferase, EC 2.7.1.69
   D-Mannitol + Protein N-pros-phosphohistidine <=> 1-O-phosphonato-D-mannitol + Protein histidine  (cytosol)
   Genes: sub:SUB0995 or dat:HRM2_08670 or spa:M6_Spy0971

13. Mannose-1-Phosphate Guanylyltransferase, EC 2.7.7.13
   D-Mannose1-phosphate + GTP => GDP-mannose + PPi  (cytosol)
   Genes: spht:K426_06620

14. beta-D-Fructan fructohydrolase, EC 3.2.1.80
   Levan + H2O <=> D-Fructose  (cytosol)
   Genes: sub:SUB0135

Genes: ssa:SSA_0222, sub:SUB0750, yak:ACZ76_14495, lzh:D1B17_12095, sub:SUB1482, stk:STP_0220, sub:SUB1485, sub:SUB0187, sub:SUB1705, spht:K426_06620, sub:SUB1538, sub:SUB1702, sub:SUB1700, sub:SUB1701, sub:SUB0308, sub:SUB1542, sub:SUB0995, dat:HRM2_08670, spa:M6_Spy0971, sub:SUB0330, sub:SUB0749, sub:SUB0135, sub:SUB0994, smn:SMA_0917, bon:A361_05135, llc:LACR_0250